Listeria_grayi_DSM_20601 (opencobra/cobratoolbox): ROS detoxification
Organism: Listeria grayi DSM 20601
3 reactions and 4 genes.

reaction | equation | compartment | EC | gene rule | PMID
SPODM: Superoxide Dismutase | 2 H+ + 2 superoxide -> Hydrogen peroxide + O2 | cytosol | 1.15.1.1 | 525367.9.peg.459 | -
THIORDXi: hydrogen peroxide reductase (thioredoxin) | Hydrogen peroxide + Reduced thioredoxin -> 2 H2O + Oxidized thioredoxin | cytosol | 1.11.1.15, 1.11.1.16 | 525367.9.peg.134 or 525367.9.peg.1933 | -
r0010: Hydrogen-Peroxide:Hydrogen-Peroxide Oxidoreductase Ec:1.11.1.6 | 2 Hydrogen peroxide -> 2 H2O + O2 | cytosol | - | 525367.9.peg.1919 | -

Genes: 525367.9.peg.459, 525367.9.peg.134, 525367.9.peg.1933, 525367.9.peg.1919